Path2Models BMID000000141579: Valine, leucine and isoleucine biosynthesis
Organism: Pseudomonas entomophila (strain L48)
24 reactions and 28 genes.
The model assigns no subsystems; reactions are grouped by the KEGG pathway of their KEGG reaction, so a group may be only a fragment of its pathway. Arrows are two-way because the pipeline did not curate directions.

1. R03898, EC 4.2.1.35
   H2O + citraconate(2-) ⇌ D-erythro-3-methylmalate(2-)  (intracellular)
   Genes: leuC [PSEEN1650] or leuD [PSEEN1651]

2. (2R,3S)-3-methylmalate:NAD+ oxidoreductase, EC 1.1.1.85, 1.1.1.n5
   NADH(2-) + CO(2) + 2-oxobutanoate ⇌ D-erythro-3-methylmalate(2-) + NAD(+)  (intracellular)
   Genes: leuB [PSEEN1652]

3. L-leucine:NAD+ oxidoreductase (deaminating), EC 1.4.1.9
   H(+) + NADH(2-) + NH4(+) + 4-methyl-2-oxopentanoate ⇌ L-leucine zwitterion + H2O + NAD(+)  (intracellular)
   Genes: PSEEN_RS21310 [PSEEN4606] or PSEEN_RS09725 [PSEEN2090] or MetaCyc_GJB8_4377_MONOMER

4. L-Leucine:2-oxoglutarate aminotransferase, EC 2.6.1.42, 2.6.1.6, 2.6.1.67
   4-methyl-2-oxopentanoate + L-glutamate ⇌ L-leucine zwitterion + 2-oxoglutarate  (intracellular)
   Genes: PSEEN_RS09725 [PSEEN2090] or PSEEN_RS21310 [PSEEN4606] or MetaCyc_GJB8_1982_MONOMER

5. L-Valine:2-oxoglutarate aminotransferase, EC 2.6.1.42, 2.6.1.6
   3-methyl-2-oxobutanoate + L-glutamate ⇌ L-valine zwitterion + 2-oxoglutarate  (intracellular)
   Genes: PSEEN_RS09725 [PSEEN2090] or PSEEN_RS07345 [PSEEN1583] or PSEEN_RS21310 [PSEEN4606] or MetaCyc_GJB8_1982_MONOMER

6. L-Isoleucine:2-oxoglutarate aminotransferase, EC 2.6.1.42, 2.6.1.67
   2-oxoglutarate + L-isoleucine zwitterion ⇌ (S)-3-methyl-2-oxovalerate + L-glutamate  (intracellular)
   Genes: PSEEN_RS09725 [PSEEN2090] or PSEEN_RS21310 [PSEEN4606] or MetaCyc_GJB8_1982_MONOMER

7. (R)-2,3-Dihydroxy-3-methylpentanoate hydro-lyase, EC 4.2.1.9
   H2O + (S)-3-methyl-2-oxovalerate ⇌ (2R,3R)-2,3-dihydroxy-3-methylpentanoate  (intracellular)
   Genes: ilvD [PSEEN0282] or MetaCyc_GJB8_255_MONOMER

8. (R)-2,3-Dihydroxy-3-methylpentanoate:NADP+ oxidoreductase (isomerizing), EC 1.1.1.86
   H(+) + (R)-3-hydroxy-3-methyl-2-oxopentanoate + NADPH ⇌ (2R,3R)-2,3-dihydroxy-3-methylpentanoate + NADP(+)  (intracellular)
   Genes: ilvC [PSEEN4709]

9. (R)-2,3-Dihydroxy-3-methylbutanoate:NADP+ oxidoreductase (isomerizing), EC 1.1.1.86
   H(+) + 3-hydroxy-3-methyl-2-oxobutanoate + NADPH ⇌ NADP(+) + 2,3-dihydroxy-3-methylbutanoate  (intracellular)
   Genes: ilvC [PSEEN4709]

10. 2,3-Dihydroxy-3-methylbutanoate hydro-lyase, EC 4.2.1.9
   2,3-dihydroxy-3-methylbutanoate ⇌ H2O + 3-methyl-2-oxobutanoate  (intracellular)
   Genes: ilvD [PSEEN0282] or MetaCyc_GJB8_255_MONOMER

11. acetyl-CoA:3-methyl-2-oxobutanoate C-acetyltransferase (thioester-hydrolysing, carboxymethyl-forming), EC 2.3.3.13, 4.1.3.12
   H2O + acetyl-CoA(4-) + 3-methyl-2-oxobutanoate ⇌ H(+) + CoA + (2S)-2-isopropylmalate(2-)  (intracellular)
   Genes: leuA [PSEEN4399] or MetaCyc_GJB8_4178_MONOMER

12. 2-Isopropylmalate hydro-lyase, EC 4.2.1.33
   (2S)-2-isopropylmalate(2-) ⇌ 2-isopropylmaleate(2-) + H2O  (intracellular)
   Genes: leuC [PSEEN1650] or leuD [PSEEN1651] or MetaCyc_GJB8_1556_MONOMER or MetaCyc_GJB8_1557_MONOMER

13. 3-Isopropylmalate hydro-lyase, EC 4.2.1.33
   (2R,3S)-3-isopropylmalate(2-) ⇌ 2-isopropylmaleate(2-) + H2O  (intracellular)
   Genes: leuC [PSEEN1650] or leuD [PSEEN1651] or MetaCyc_GJB8_1556_MONOMER or MetaCyc_GJB8_1557_MONOMER

14. L-Valine:pyruvate aminotransferase, EC 2.6.1.66
   3-methyl-2-oxobutanoate + L-alanine zwitterion ⇌ L-valine zwitterion + pyruvate  (intracellular)
   Genes: PSEEN_RS07345 [PSEEN1583] or PSEEN_RS09725 [PSEEN2090] or PSEEN_RS21310 [PSEEN4606]

15. pyruvate:2-oxobutanoate acetaldehydetransferase (decarboxylating), EC 2.2.1.6, 4.1.3.18
   H(+) + 2-oxobutanoate + pyruvate ⇌ (S)-2-hydroxy-2-ethyl-3-oxobutanoate + CO(2)  (intracellular)
   Genes: PSEEN_RS06140 [PSEEN1319] or PSEEN_RS20135 [PSEEN4350] or ilvN [PSEEN4710] or PSEEN_RS21790 [PSEEN4711] or MetaCyc_GJB8_1240_MONOMER or MetaCyc_GJB8_4477_MONOMER or MetaCyc_GJB8_4478_MONOMER

16. (S)-2-Aceto-2-hydroxybutanoate:NADP+ oxidoreductase (isomerizing), EC 1.1.1.86, 5.4.99.3
   (S)-2-hydroxy-2-ethyl-3-oxobutanoate ⇌ (R)-3-hydroxy-3-methyl-2-oxopentanoate  (intracellular)
   Genes: ilvC [PSEEN4709]

17. pyruvate:pyruvate acetaldehydetransferase (decarboxylating), EC 2.2.1.6, 4.1.3.18
   H(+) + 2 pyruvate ⇌ CO(2) + 2-acetyllactate  (intracellular)
   Genes: PSEEN_RS06140 [PSEEN1319] or PSEEN_RS20135 [PSEEN4350] or ilvN [PSEEN4710] or PSEEN_RS21790 [PSEEN4711] or MetaCyc_GJB8_1240_MONOMER or MetaCyc_GJB8_4477_MONOMER or MetaCyc_GJB8_4478_MONOMER

18. 2-Acetolactate methylmutase, EC 1.1.1.86, 5.4.99.3
   3-hydroxy-3-methyl-2-oxobutanoate ⇌ 2-acetyllactate  (intracellular)
   Genes: ilvC [PSEEN4709]

19. R01652, EC 1.1.1.85
   H(+) + (2S)-2-isopropyl-3-oxosuccinate(2-) ⇌ CO(2) + 4-methyl-2-oxopentanoate  (intracellular)
   Genes: leuB [PSEEN1652]

20. L-Valine:NAD+ oxidoreductase(deaminating), EC 1.4.1.23, 1.4.1.9
   H(+) + NADH(2-) + NH4(+) + 3-methyl-2-oxobutanoate ⇌ L-valine zwitterion + H2O + NAD(+)  (intracellular)
   Genes: PSEEN_RS21310 [PSEEN4606] or PSEEN_RS07345 [PSEEN1583] or PSEEN_RS09725 [PSEEN2090]

21. 3-Isopropylmalate:NAD+ oxidoreductase, EC 1.1.1.85
   H(+) + NADH(2-) + (2S)-2-isopropyl-3-oxosuccinate(2-) ⇌ NAD(+) + (2R,3S)-3-isopropylmalate(2-)  (intracellular)
   Genes: leuB [PSEEN1652] or MetaCyc_GJB8_1558_MONOMER

22. L-Isoleucine:NAD+ oxidoreductase(deaminating), EC 1.4.1.9
   H2O + L-isoleucine zwitterion + NAD(+) ⇌ H(+) + NADH(2-) + NH4(+) + (S)-3-methyl-2-oxovalerate  (intracellular)
   Genes: PSEEN_RS21310 [PSEEN4606] or PSEEN_RS09725 [PSEEN2090]

23. L-threonine ammonia-lyase (2-oxobutanoate-forming), EC 4.3.1.19
   NH4(+) + 2-oxobutanoate ⇌ L-threonine zwitterion  (intracellular)
   Genes: ilvA [PSEEN2960] or PSEEN_RS18430 [PSEEN3999] or PSEEN_RS23170 [PSEEN5013] or ilvA [PSEEN5242] or MetaCyc_GJB8_2807_MONOMER or MetaCyc_GJB8_4978_MONOMER

24. (R)-2-Methylmalate hydro-lyase, EC 4.2.1.35
   H2O + citraconate(2-) ⇌ D-citramalate(2-)  (intracellular)
   Genes: leuC [PSEEN1650] or leuD [PSEEN1651]